One subsystem of ectocyc (bioasp/meneco), a genome-scale metabolic model of an organism or community that the file does not name: 4 reactions.
The model file names no subsystems; reactions are grouped by the subsystem or pathway that their identifiers have in BiGG, VMH, KEGG or MetaCyc, so a group may be only a fragment of its pathway.

1. phosphopantothenate-cysteine ligase
   D-4'-phosphopantothenate: C9H15NO8P + L-cysteine: C3H7NO2S + CTP: C9H12N3O14P3 => H+: H + R-4'-phosphopantothenoyl-L-cysteine: C12H20N2O9PS + diphosphate: HO7P2 + CMP: C9H12N3O8P  (CCO-CYTOSOL)

2. ATP:pantetheine-4'-phosphate adenylyltransferase
   H+: H + 4'-phosphopantetheine: C11H21N2O7PS + ATP: C10H12N5O13P3 => dephospho-CoA: C21H33N7O13P2S + diphosphate: HO7P2  (CCO-CYTOSOL)

3. ATP:dephospho-CoA 3'-phosphotransferase
   dephospho-CoA: C21H33N7O13P2S + ATP: C10H12N5O13P3 => H+: H + coenzyme A: C21H32N7O16P3S + ADP: C10H12N5O10P2  (CCO-CYTOSOL)

4. N-[(R)-4'-Phosphopantothenoyl]-L-cysteine carboxy-lyase
   H+: H + R-4'-phosphopantothenoyl-L-cysteine: C12H20N2O9PS => 4'-phosphopantetheine: C11H21N2O7PS + CO2: CO2  (CCO-CYTOSOL)

Subsystem: coenzyme A biosynthesis I (prokaryotic)